One subsystem of 29361.42 (emmamglass/ProbioticsAndWomensHealth), a genome-scale metabolic model of Faecalimonas nexilis: 42 reactions.
The model file names no subsystems; reactions are grouped by the subsystem or pathway that their identifiers have in BiGG, VMH, KEGG or MetaCyc, so a group may be only a fragment of its pathway.

reaction | equation | compartment | EC | gene rule | PMID
Cotransport of L-alanine and H+ | 2 H+ [extracellular] + 2 L-Alanine [extracellular] <=> 2 L-Alanine [cytosol] + 2 H+ [cytosol] | several | - | - | -
Thiamine transport via diffusion (extracellular to periplasm) | Thiamin [extracellular] <=> Thiamin [cytosol] | several | - | - | -
Mg2+-Importing Atpase | H2O [extracellular] + Mg [extracellular] + ATP [cytosol] => ADP [cytosol] + Phosphate [cytosol] + H+ [cytosol] + Mg [cytosol] | several | 3.6.3.2, 7.2.2.m | - | -
Cotransport of L-phenylalanine and H+ | 2 L-Phenylalanine [extracellular] + 2 H+ [extracellular] <=> 2 L-Phenylalanine [cytosol] + 2 H+ [cytosol] | several | - | - | -
adenosine transport via diffusion (extracellular to periplasm) | Adenosine [extracellular] <=> Adenosine [cytosol] | several | - | - | -
Tetrathionate Reductase | Tetrathionate [extracellular] + methymenaquinol 7 [extracellular] <=> methylmenaquinone 7 [cytosol] + 2 H2S2O3 [cytosol] | several | - | - | -
Sulfite Reductase (methylmenaquinone) | Sulfite [extracellular] + 3 methymenaquinol 7 [extracellular] <=> 3 H2O [cytosol] + H2S [cytosol] + 3 methylmenaquinone 7 [cytosol] | several | - | - | -
calcium efflux  via ABC system | Ca2+ [extracellular] + H2O [extracellular] + ATP [cytosol] <=> Ca2+ [cytosol] + ADP [cytosol] + Phosphate [cytosol] + H+ [cytosol] | several | 3.6.3.-, 3.6.3.8, 7.2.2.h | - | -
MAN6P transport in/out via proton symport | D-mannose-6-phosphate [extracellular] + H+ [extracellular] <=> H+ [cytosol] + D-mannose-6-phosphate [cytosol] | several | - | - | -
Mannose-6-phosphate transport via phosphate antiport (periplasm) | 2 Phosphate [extracellular] + D-mannose-6-phosphate [extracellular] <=> 2 Phosphate [cytosol] + D-mannose-6-phosphate [cytosol] | several | - | - | -
Cotransport of L-methionine and H+ | 2 L-Methionine [extracellular] + 2 H+ [extracellular] <=> 2 L-Methionine [cytosol] + 2 H+ [cytosol] | several | - | - | -
Riboflavin permease | Riboflavin [extracellular] <=> Riboflavin [cytosol] | several | - | - | -
L-proline transport via diffusion (extracellular to periplasm) | L-Proline [extracellular] <=> L-Proline [cytosol] | several | - | - | -
Vitamin B6 Transport (Plasma Membrane) | Pyridoxol [extracellular] <=> Pyridoxol [cytosol] | several | - | - | -
Folate Transport (Plasma Membrane) | Folate [extracellular] <=> Folate [cytosol] | several | - | - | -
Chloride/Proton Antiport | 2 Cl- [extracellular] + H+ [extracellular] <=> H+ [cytosol] + 2 Cl- [cytosol] | several | - | - | -
Phosphate-Transporting Atpase | H2O [extracellular] + Phosphate [extracellular] + ATP [cytosol] => ADP [cytosol] + 2 Phosphate [cytosol] + H+ [cytosol] | several | 3.6.3.27, 3.A.1.7.-, 7.3.2.1 | - | -
Biotin ABC transporter | BIOT [extracellular] + H2O [extracellular] + ATP [cytosol] => ADP [cytosol] + Phosphate [cytosol] + H+ [cytosol] + BIOT [cytosol] | several | - | - | -
deoxycytidine transport via diffusion (extracellular to periplasm) | Deoxycytidine [extracellular] <=> Deoxycytidine [cytosol] | several | - | - | -
Oxaloacetate Decarboxylase (na pump) | Oxaloacetate [extracellular] + H+ [extracellular] + 2 Na+ [extracellular] <=> CO2 [cytosol] + Pyruvate [cytosol] + 2 Na+ [cytosol] | several | - | - | -
sulfite transport via diffusion (extracellular to periplasm) | Sulfite [extracellular] <=> Sulfite [cytosol] | several | - | - | -
D-fructose transport via diffusion (extracellular to periplasm) | D-Fructose [extracellular] <=> D-Fructose [cytosol] | several | - | - | -
Cotransport of L-leucine and H+ | 2 L-Leucine [extracellular] + 2 H+ [extracellular] <=> 2 H+ [cytosol] + 2 L-Leucine [cytosol] | several | - | - | -
JM_Cre_733 | Oxaloacetate [extracellular] + H+ [extracellular] + Citrate [extracellular] <=> Oxaloacetate [cytosol] + H+ [cytosol] + Citrate [cytosol] | several | - | - | -
Rxnbwi-115367.Ce | Co2+ [extracellular] + H2O [extracellular] + ATP [cytosol] <=> ADP [cytosol] + Phosphate [cytosol] + H+ [cytosol] + Co2+ [cytosol] | several | - | - | -
TRANS-RXN-227.cm | Citrulline [extracellular] <=> Citrulline [cytosol] | several | - | - | -
Light_rxn_1 | 2 NADPH [cytosol] + O2 [cytosol] + 14 H+ [cytosol] => 2 H2O [extracellular] + 2 NADP [cytosol] + 12 H+ [extracellular] | several | - | - | -
Nonpolar-Amino-Acid-Transporting Atpase | L-Valine [extracellular] + H2O [extracellular] + ATP [cytosol] => ADP [cytosol] + Phosphate [cytosol] + H+ [cytosol] + L-Valine [cytosol] | several | 3.6.3.22 | - | -
Abc-Type Manganese Permease Complex | Mn2+ [extracellular] + H2O [extracellular] + ATP [cytosol] <=> Mn2+ [cytosol] + ADP [cytosol] + Phosphate [cytosol] + H+ [cytosol] | several | 3.6.3.35, 3.A.1.15.-, 7.2.2.c | - | -
sodium independent glutamine/arginine exchange | L-Arginine [extracellular] + L-Glutamine [extracellular] <=> L-Arginine [cytosol] + L-Glutamine [cytosol] | several | - | - | -
L-Isoleucine Transport In Via Sodium Symport | L-Isoleucine [extracellular] + Na+ [extracellular] <=> L-Isoleucine [cytosol] + Na+ [cytosol] | several | - | - | -
Trans-Rxnbwi-115637.Ce.Maizeexp.Thr_Thr | H+ [extracellular] + L-Threonine [extracellular] <=> H+ [cytosol] + L-Threonine [cytosol] | several | - | - | -
Cotransport of L-cysteine and H+ | 2 H+ [extracellular] + 2 L-Cysteine [extracellular] <=> 2 H+ [cytosol] + 2 L-Cysteine [cytosol] | several | - | - | -
glucose transport via diffusion (extracellular to periplasm) | D-Glucose [extracellular] <=> D-Glucose [cytosol] | several | - | - | -
L-tyrosine transport via diffusion (extracellular to periplasm) | L-Tyrosine [extracellular] <=> L-Tyrosine [cytosol] | several | - | - | -
Cotransport of L-histidine and H+ | 2 H+ [extracellular] + 2 L-Histidine [extracellular] <=> 2 H+ [cytosol] + 2 L-Histidine [cytosol] | several | - | - | -
tryptophan uptake | L-Tryptophan [extracellular] <=> L-Tryptophan [cytosol] | several | - | - | -
aspartate-glutamate peroxisomal shuttle | L-Glutamate [extracellular] + L-Aspartate [extracellular] <=> L-Glutamate [cytosol] + L-Aspartate [cytosol] | several | - | - | -
Cotransport of L-serine and H+ | 2 L-Serine [extracellular] + 2 H+ [extracellular] <=> 2 L-Serine [cytosol] + 2 H+ [cytosol] | several | - | - | -
Trans-Rxnbwi-115637.Ce.Maizeexp.Asn_Asn | H+ [extracellular] + L-Asparagine [extracellular] <=> H+ [cytosol] + L-Asparagine [cytosol] | several | - | - | -
L-lysine transport via diffusion (extracellular to periplasm) | L-Lysine [extracellular] <=> L-Lysine [cytosol] | several | - | - | -
Cotransport of L-glycine and H+ | 2 Glycine [extracellular] + 2 H+ [extracellular] <=> 2 Glycine [cytosol] + 2 H+ [cytosol] | several | - | - | -

Subsystem: Transport